Vitamin B6 metabolism in [Clostridium] scindens 2 (metagenomic species pangenome msp_0109)
Subsystem of Gut microbiome atlas model msp_0109, a genome-scale metabolic model of [Clostridium] scindens 2 (metagenomic species pangenome msp_0109). It holds 7 reactions.
The model file names no subsystems; reactions are grouped by the subsystem or pathway that their identifiers have in BiGG, VMH, KEGG or MetaCyc, so a group may be only a fragment of its pathway.

reaction | equation | compartment | EC | gene rule | PMID
rxn00124: ATP:pyridoxal 5'-phosphotransferase | ATP + Pyridoxal -> ADP + Pyridoxal phosphate | cytosol | 2.7.1.35 | - | -
rxn01396: ATP:pyridoxal 5'-phosphotransferase | ATP + Pyridoxol -> ADP + Pyridoxine phosphate | cytosol | 2.7.1.35 | - | -
rxn01807: ATP:pyridoxal 5'-phosphotransferase | ATP + PM -> ADP + Pyridoxamine phosphate | cytosol | 2.7.1.35 | - | -
rxn03445: O-Phospho-4-hydroxy-L-threonine:2-oxoglutarate aminotransferase | 2-Oxoglutarate + 4-(Phosphonooxy)-threonine <-> L-Glutamate + 2-Oxo-3-hydroxy-4-phosphobutanoate | cytosol | 2.6.1.52 | - | -
rxn03446: O-Phospho-4-hydroxy-L-threonine phospho-lyase (adding water) | H2O + 4-(Phosphonooxy)-threonine -> Phosphate + H+ + 4-Hydroxy-L-threonine | cytosol | 4.2.3.1 | - | -
rxn03951: NAD-dependent threonine 4-phosphate dehydrogenase | NAD + 4-(Phosphonooxy)-threonine <-> NADH + H+ + 2-Amino-3-oxo-4-phosphonooxybutyrate | cytosol | 1.1.1.262 | - | -
rxn05116 | H+ + 2-Amino-3-oxo-4-phosphonooxybutyrate -> CO2 + 3-Amino-2-oxopropyl phosphate | cytosol | - | - | -